O-glycan degradation in Streptococcus agalactiae MRI Z1 200
Subsystem of AGORA2 Streptococcus agalactiae MRI Z1 200, a genome-scale metabolic model of Streptococcus agalactiae MRI Z1 200, version 2.01. It holds 4 reactions and 1 gene.

1. GD1b synthase
   CMP-N-acetyl-beta-neuraminate(2-) + ganglioside GM1 ⇌ CMP + GD1b + proton  (cytosol)
   Genes: SAG0113_RS0105475

2. GD2 synthase
   N-Acetyl-D-galactosaminyl-1,4-beta-N-acetylneuraminyl-2,3-alpha-D- galactosyl-1,4-beta-D-glucosylceramide + CMP-N-acetyl-beta-neuraminate(2-) ⇌ CMP + GD2 + proton  (cytosol)
   Genes: SAG0113_RS0105475

3. GQ1 synthase
   CMP-N-acetyl-beta-neuraminate(2-) + GT1a ⇌ CMP + GQ1 + proton  (cytosol)
   Genes: SAG0113_RS0105475

4. GT1b synthase
   CMP-N-acetyl-beta-neuraminate(2-) + N-acetylneuraminosyl-D-galactosyl-N-acetyl-D-galactosaminyl-(N-acetylneuraminosyl)-D-galactosyl-D-glucosylceramide dianion ⇌ CMP + GT1b + proton  (cytosol)
   Genes: SAG0113_RS0105475